Cardiolipin Biosynthesis CL(a-13:0/18:0/20:0/a-21:0) (SMP0696888)

Organism: Rattus norvegicus
Category: Metabolite Pathway / Metabolic
Propagated by homology from SMP0239624

Summary
Cardiolipin (CL) is an important component of the inner mitochondrial membrane where it constitutes about 20% of the total lipid composition. It is essential for the optimal function of numerous enzymes that are involved in mitochondrial energy metabolism (Wikipedia). Cardiolipin biosynthesis occurs mainly in the mitochondria, but there also exists an alternative synthesis route for CDP-diacylglycerol that takes place in the endoplasmic reticulum. This second route may supplement this pathway. All membrane-localized enzymes are coloured dark green in the image. First, dihydroxyacetone phosphate (or glycerone phosphate) from glycolysis is used by the cytosolic enzyme glycerol-3-phosphate dehydrogenase [NAD(+)] to synthesize sn-glycerol 3-phosphate. Second, the mitochondrial outer membrane enzyme glycerol-3-phosphate acyltransferase esterifies an acyl-group to the sn-1 position of sn-glycerol 3-phosphate to form 1-acyl-sn-glycerol 3-phosphate (lysophosphatidic acid or LPA). Third, the enzyme 1-acyl-sn-glycerol-3-phosphate acyltransferase converts LPA into phosphatidic acid (PA or 1,2-diacyl-sn-glycerol 3-phosphate) by esterifying an acyl-group to the sn-2 position of the glycerol backbone. PA is then transferred to the inner mitochondrial membrane to continue cardiolipin synthesis. Fourth, magnesium-dependent phosphatidate cytidylyltransferase catalyzes the conversion of PA into CDP-diacylglycerol. Fifth, CDP-diacylglycerol--glycerol-3-phosphate 3-phosphatidyltransferase synthesizes phosphatidylglycerophosphate (PGP). Sixth, phosphatidylglycerophosphatase and protein-tyrosine phosphatase dephosphorylates PGP to form phosphatidylglycerol (PG). Last, cardiolipin synthase catalyzes the synthesis of cardiolipin by transferring a phosphatidyl group from a second CDP-diacylglycerol to PG. It requires a divalent metal cation cofactor.

References
PMID 15057822, PMID 22673903, PMID 15489334, PMID 15632090